AGORA2 Escherichia coli 180600: Transport, periplasmatic (part 4 of 5)
Organism: Escherichia coli 180600
1165 reactions.

697. beta-glucuronidase reaction product export Isosorbide 5-Mononitrate, periplasmatic
   Isosorbide 5-Mononitrate [cytosol] → Isosorbide 5-Mononitrate [periplasm]

698. Isosorbide 5-Mononitrate  diffusion extracellular to periplasm
   Isosorbide 5-Mononitrate [extracellular space] ⇌ Isosorbide 5-Mononitrate [periplasm]

699. Ketoprofen Glucuronide diffusion extracellular to periplasm
   Ketoprofen Glucuronide [extracellular space] ⇌ Ketoprofen Glucuronide [periplasm]

700. Glucuronate transport in via proton symport Ketoprofen Glucuronide, periplasmatic
   H+ [periplasm] + Ketoprofen Glucuronide [periplasm] → H+ [cytosol] + Ketoprofen Glucuronide [cytosol]

701. beta-glucuronidase reaction product export Ketoprofen (2-(3-Benzoylphenyl)Propionic Acid), periplasmatic
   Ketoprofen (2-(3-Benzoylphenyl)Propionic Acid) [cytosol] → Ketoprofen (2-(3-Benzoylphenyl)Propionic Acid) [periplasm]

702. Ketoprofen (2-(3-Benzoylphenyl)Propionic Acid) diffusion extracellular to periplasm
   Ketoprofen (2-(3-Benzoylphenyl)Propionic Acid) [extracellular space] ⇌ Ketoprofen (2-(3-Benzoylphenyl)Propionic Acid) [periplasm]

703. potassium diffusion extracellular to periplasm
   potassium [extracellular space] ⇌ potassium [periplasm]

704. potassium transport via uniport reversible (facilitated diffusion), periplasmatic
   potassium [periplasm] ⇌ potassium [cytosol]

705. potassium proton antiporter irreversible, periplasmatic
   H+ [periplasm] + potassium [cytosol] → H+ [cytosol] + potassium [periplasm]

706. Lactulose diffusion extracellular to periplasm
   Lactulose [extracellular space] ⇌ Lactulose [periplasm]

707. Lactulose transport via proton symport, periplasmatic
   H+ [periplasm] + Lactulose [periplasm] ⇌ H+ [cytosol] + Lactulose [cytosol]

708. D-lactate diffusion extracellular to periplasm
   D-lactate [extracellular space] ⇌ D-lactate [periplasm]

709. D-Lactate Transport via Proton Symport, periplasmatic
   H+ [periplasm] + D-lactate [periplasm] ⇌ H+ [cytosol] + D-lactate [cytosol]

710. L-lactate diffusion extracellular to periplasm
   L-lactate [extracellular space] ⇌ L-lactate [periplasm]

711. L-Lactate Reversible Transport via Proton Symport, periplasmatic
   H+ [periplasm] + L-lactate [periplasm] ⇌ H+ [cytosol] + L-lactate [cytosol]

712. Lactose diffusion extracellular to periplasm
   Lactose [extracellular space] ⇌ Lactose [periplasm]

713. lactose transport via ABC system (import), periplasmatic
   ATP [cytosol] + H2O [cytosol] + Lactose [periplasm] → ADP [cytosol] + H+ [cytosol] + Lactose [cytosol] + phosphate [cytosol]

714. Lactose transport via proton symport, periplasmatic
   H+ [periplasm] + Lactose [periplasm] ⇌ H+ [cytosol] + Lactose [cytosol]

715. L-cysteate(1-) diffusion extracellular to periplasm
   L-cysteate(1-) [extracellular space] ⇌ L-cysteate(1-) [periplasm]

716. L-cysteate transport via ABC system, periplasmatic
   L-cysteate(1-) [periplasm] + ATP [cytosol] + H2O [cytosol] → L-cysteate(1-) [cytosol] + ADP [cytosol] + H+ [cytosol] + phosphate [cytosol]

717. L-leucine diffusion extracellular to periplasm
   L-leucine [extracellular space] ⇌ L-leucine [periplasm]

718. L-leucine transport via ABC system, periplasmatic
   ATP [cytosol] + H2O [cytosol] + L-leucine [periplasm] → ADP [cytosol] + H+ [cytosol] + L-leucine [cytosol] + phosphate [cytosol]

719. L-leucine reversible transport via proton symport, periplasmatic
   H+ [periplasm] + L-leucine [periplasm] ⇌ H+ [cytosol] + L-leucine [cytosol]

720. beta-glucuronidase reaction product export Losartan-E3174/ losartan-M6, periplasmatic
   Losartan-E3174/ losartan-M6 [cytosol] → Losartan-E3174/ losartan-M6 [periplasm]

721. Losartan-E3174/ losartan-M6 diffusion extracellular to periplasm
   Losartan-E3174/ losartan-M6 [extracellular space] ⇌ Losartan-E3174/ losartan-M6 [periplasm]

722. Losartan-N1-glucuronide diffusion extracellular to periplasm
   Losartan-N1-glucuronide [extracellular space] ⇌ Losartan-N1-glucuronide [periplasm]

723. Glucuronate transport in via proton symport Losartan-N1-glucuronide, periplasmatic
   H+ [periplasm] + Losartan-N1-glucuronide [periplasm] → H+ [cytosol] + Losartan-N1-glucuronide [cytosol]

724. Losartan-M4 (glucuronide derivative) diffusion extracellular to periplasm
   Losartan-M4 (glucuronide derivative) [extracellular space] ⇌ Losartan-M4 (glucuronide derivative) [periplasm]

725. Glucuronate transport in via proton symport Losartan-M4 (glucuronide derivative), periplasmatic
   H+ [periplasm] + Losartan-M4 (glucuronide derivative) [periplasm] → H+ [cytosol] + Losartan-M4 (glucuronide derivative) [cytosol]

726. Losartan-N2-glucuronide / Losartan-M7 diffusion extracellular to periplasm
   Losartan-N2-glucuronide / Losartan-M7 [extracellular space] ⇌ Losartan-N2-glucuronide / Losartan-M7 [periplasm]

727. Glucuronate transport in via proton symport Losartan-N2-glucuronide / Losartan-M7, periplasmatic
   H+ [periplasm] + Losartan-N2-glucuronide / Losartan-M7 [periplasm] → H+ [cytosol] + Losartan-N2-glucuronide / Losartan-M7 [cytosol]

728. beta-glucuronidase reaction product export Losartan, periplasmatic
   Losartan [cytosol] → Losartan [periplasm]

729. Losartan diffusion extracellular to periplasm
   Losartan [extracellular space] ⇌ Losartan [periplasm]

730. Glycodeoxycholic Acid diffusion extracellular to periplasm
   Glycodeoxycholic Acid [extracellular space] ⇌ Glycodeoxycholic Acid [periplasm]

731. Maltohexaose diffusion extracellular to periplasm
   Maltohexaose [extracellular space] ⇌ Maltohexaose [periplasm]

732. maltohexaose transport via ABC system, periplasmatic
   ATP [cytosol] + H2O [cytosol] + Maltohexaose [periplasm] → ADP [cytosol] + H+ [cytosol] + Maltohexaose [cytosol] + phosphate [cytosol]

733. maltotriose diffusion extracellular to periplasm
   maltotriose [extracellular space] ⇌ maltotriose [periplasm]

734. Maltotriose transport via ABC system, periplasmatic, EC 3.6.3
   ATP [cytosol] + H2O [cytosol] + maltotriose [periplasm] → ADP [cytosol] + H+ [cytosol] + maltotriose [cytosol] + phosphate [cytosol]

735. Maltose diffusion extracellular to periplasm
   Maltose [extracellular space] ⇌ Maltose [periplasm]

736. maltose transport via ABC system, periplasmatic, EC 3.6.3.19
   ATP [cytosol] + H2O [cytosol] + Maltose [periplasm] → ADP [cytosol] + H+ [cytosol] + Maltose [cytosol] + phosphate [cytosol]

737. maltose transport via PEP:Pyr PTS, periplasmatic
   Maltose [periplasm] + Phosphoenolpyruvate [cytosol] → Maltose 6-phosphate [cytosol] + Pyruvate [cytosol]

738. (S)-malate(2-) diffusion extracellular to periplasm
   L-malate [extracellular space] ⇌ L-malate [periplasm]

739. Malate transport via proton symport (2 H), periplasmatic
   2 H+ [periplasm] + L-malate [periplasm] → 2 H+ [cytosol] + L-malate [cytosol]

740. L-malate reversible transport via proton symport, periplasmatic
   H+ [periplasm] + L-malate [periplasm] ⇌ H+ [cytosol] + L-malate [cytosol]

741. D-Mannose 6-phosphate diffusion extracellular to periplasm
   D-Mannose 6-phosphate [extracellular space] ⇌ D-Mannose 6-phosphate [periplasm]

742. Mannose-6-phosphate transport via phosphate antiport, periplasmatic
   D-Mannose 6-phosphate [periplasm] + 2 phosphate [cytosol] → D-Mannose 6-phosphate [cytosol] + 2 phosphate [periplasm]

743. mannotriose (beta-1,4) diffusion extracellular to periplasm
   mannotriose (beta-1,4) [extracellular space] ⇌ mannotriose (beta-1,4) [periplasm]

744. mannotriose transport via ABC transporter, periplasmatic
   ATP [cytosol] + H2O [cytosol] + mannotriose (beta-1,4) [periplasm] → ADP [cytosol] + H+ [cytosol] + mannotriose (beta-1,4) [cytosol] + phosphate [cytosol]

745. D-Mannose diffusion extracellular to periplasm
   D-Mannose [extracellular space] ⇌ D-Mannose [periplasm]

746. mannose transport via ABC transporter, periplasmatic
   ATP [cytosol] + H2O [cytosol] + D-Mannose [periplasm] → ADP [cytosol] + H+ [cytosol] + D-Mannose [cytosol] + phosphate [cytosol]

747. D-mannose transport via PEP:Pyr PTS, periplasmatic
   D-Mannose [periplasm] + Phosphoenolpyruvate [cytosol] → D-Mannose 6-phosphate [cytosol] + Pyruvate [cytosol]

748. Midazolam-Glucuronide diffusion extracellular to periplasm
   Midazolam-Glucuronide [extracellular space] ⇌ Midazolam-Glucuronide [periplasm]

749. Glucuronate transport in via proton symport Midazolam-glucuronide, periplasmatic
   H+ [periplasm] + Midazolam-Glucuronide [periplasm] → H+ [cytosol] + Midazolam-Glucuronide [cytosol]

750. Midazolam Glucuronide diffusion extracellular to periplasm
   Midazolam Glucuronide [extracellular space] ⇌ Midazolam Glucuronide [periplasm]

751. Glucuronate transport in via proton symport Midazolam Glucuronide, periplasmatic
   H+ [periplasm] + Midazolam Glucuronide [periplasm] → H+ [cytosol] + Midazolam Glucuronide [cytosol]

752. beta-glucuronidase reaction product export Midazolam, periplasmatic
   Midazolam [cytosol] → Midazolam [periplasm]

753. Midazolam diffusion extracellular to periplasm
   Midazolam [extracellular space] ⇌ Midazolam [periplasm]

754. Melibiose diffusion extracellular to periplasm
   Melibiose [extracellular space] ⇌ Melibiose [periplasm]

755. Melibiose transport in via symport, reversible, periplasmatic
   H+ [periplasm] + Melibiose [periplasm] ⇌ H+ [cytosol] + Melibiose [cytosol]

756. methanol diffusion extracellular to periplasm
   methanol [extracellular space] ⇌ methanol [periplasm]

757. Methanol Diffusion, periplasmatic
   methanol [periplasm] ⇌ methanol [cytosol]

758. L-methionyl-L-alanine diffusion extracellular to periplasm
   L-methionyl-L-alanine [extracellular space] ⇌ L-methionyl-L-alanine [periplasm]

759. L-methionyl-L-alanine transport via ABC system, periplasmatic
   ATP [cytosol] + H2O [cytosol] + L-methionyl-L-alanine [periplasm] → ADP [cytosol] + H+ [cytosol] + L-methionyl-L-alanine [cytosol] + phosphate [cytosol]

760. L-methionine-R-sulfoxide diffusion extracellular to periplasm
   L-methionine-R-sulfoxide [extracellular space] ⇌ L-methionine-R-sulfoxide [periplasm]

761. L-methionine R-oxide transport via ABC system, periplasmatic
   ATP [cytosol] + H2O [cytosol] + L-methionine-R-sulfoxide [periplasm] → ADP [cytosol] + H+ [cytosol] + L-methionine-R-sulfoxide [cytosol] + phosphate [cytosol]

762. L-Methionine Sulfoxide diffusion extracellular to periplasm
   L-Methionine Sulfoxide [extracellular space] ⇌ L-Methionine Sulfoxide [periplasm]

763. L-methionine S-oxide transport via ABC system, periplasmatic
   ATP [cytosol] + H2O [cytosol] + L-Methionine Sulfoxide [periplasm] → ADP [cytosol] + H+ [cytosol] + L-Methionine Sulfoxide [cytosol] + phosphate [cytosol]

764. D-Methionine diffusion extracellular to periplasm
   D-Methionine [extracellular space] ⇌ D-Methionine [periplasm]

765. D-methionine transport via ABC system, periplasmatic
   ATP [cytosol] + H2O [cytosol] + D-Methionine [periplasm] → ADP [cytosol] + H+ [cytosol] + D-Methionine [cytosol] + phosphate [cytosol]

766. L-methionine diffusion extracellular to periplasm
   L-methionine [extracellular space] ⇌ L-methionine [periplasm]

767. L-methionine transport via ABC system, periplasmatic
   ATP [cytosol] + H2O [cytosol] + L-methionine [periplasm] → ADP [cytosol] + H+ [cytosol] + L-methionine [cytosol] + phosphate [cytosol]

768. magnesium diffusion extracellular to periplasm
   magnesium [extracellular space] ⇌ magnesium [periplasm]

769. magnesium transport via ABC system, periplasmatic
   ATP [cytosol] + H2O [cytosol] + magnesium [periplasm] → ADP [cytosol] + H+ [cytosol] + magnesium [cytosol] + phosphate [cytosol]

770. magnesium transport in/out via permease (no H+), periplasmatic
   magnesium [cytosol] ⇌ magnesium [periplasm]

771. Misonidazole Glucuronide diffusion extracellular to periplasm
   Misonidazole Glucuronide [extracellular space] ⇌ Misonidazole Glucuronide [periplasm]

772. Glucuronate transport in via proton symport Misonidazole Glucuronide, periplasmatic
   H+ [periplasm] + Misonidazole Glucuronide [periplasm] → H+ [cytosol] + Misonidazole Glucuronide [cytosol]

773. beta-glucuronidase reaction product export Misonidazole, periplasmatic
   Misonidazole [cytosol] → Misonidazole [periplasm]

774. Misonidazole diffusion extracellular to periplasm
   Misonidazole [extracellular space] ⇌ Misonidazole [periplasm]

775. Menaquinone Secretion/ Uptake (Menaquinone 8), periplasmatic
   Menaquinone 8 [cytosol] ⇌ Menaquinone 8 [periplasm]

776. Menaquinone 8 diffusion extracellular to periplasm
   Menaquinone 8 [extracellular space] ⇌ Menaquinone 8 [periplasm]

777. Mn2+ diffusion extracellular to periplasm
   Mn2+ [extracellular space] ⇌ Mn2+ [periplasm]

778. manganese transport in via proton symport, periplasmatic
   H+ [periplasm] + Mn2+ [periplasm] → H+ [cytosol] + Mn2+ [cytosol]

779. D-Mannitol diffusion extracellular to periplasm
   D-Mannitol [extracellular space] ⇌ D-Mannitol [periplasm]

780. mannitol transport via PEP:Pyr PTS, periplasmatic
   D-Mannitol [periplasm] + Phosphoenolpyruvate [cytosol] → D-Mannitol 1-phosphate [cytosol] + Pyruvate [cytosol]

781. 3-(n-Morpholino)Propanesulfonic Acid diffusion extracellular to periplasm
   3-(n-Morpholino)Propanesulfonic Acid [extracellular space] ⇌ 3-(n-Morpholino)Propanesulfonic Acid [periplasm]

782. MOPS transport via ABC system, periplasmatic
   ATP [cytosol] + H2O [cytosol] + 3-(n-Morpholino)Propanesulfonic Acid [periplasm] → ADP [cytosol] + H+ [cytosol] + 3-(n-Morpholino)Propanesulfonic Acid [cytosol] + phosphate [cytosol]

783. Menaquinone 7 secretion, periplasmatic
   Menaquinone 7 [cytosol] → Menaquinone 7 [periplasm]

784. Menaquinone 7 diffusion extracellular to periplasm
   Menaquinone 7 [extracellular space] ⇌ Menaquinone 7 [periplasm]

785. Morphine 3-Glucuronide diffusion extracellular to periplasm
   Morphine 3-Glucuronide [extracellular space] ⇌ Morphine 3-Glucuronide [periplasm]

786. Glucuronate transport in via proton symport Morphine 3-Glucuronide, periplasmatic
   H+ [periplasm] + Morphine 3-Glucuronide [periplasm] → H+ [cytosol] + Morphine 3-Glucuronide [cytosol]

787. Morphine 6-Glucuronide diffusion extracellular to periplasm
   Morphine 6-Glucuronide [extracellular space] ⇌ Morphine 6-Glucuronide [periplasm]

788. Glucuronate transport in via proton symport Morphine 6-Glucuronide, periplasmatic
   H+ [periplasm] + Morphine 6-Glucuronide [periplasm] → H+ [cytosol] + Morphine 6-Glucuronide [cytosol]

789. beta-glucuronidase reaction product export Morphine, periplasmatic
   Morphine [cytosol] → Morphine [periplasm]

790. Morphine diffusion extracellular to periplasm
   Morphine [extracellular space] ⇌ Morphine [periplasm]

791. methanesulfonate diffusion extracellular to periplasm
   methanesulfonate [extracellular space] ⇌ methanesulfonate [periplasm]

792. methanesulfonate transport via ABC system (periplasm), periplasmatic
   ATP [cytosol] + H2O [cytosol] + methanesulfonate [periplasm] → ADP [cytosol] + H+ [cytosol] + methanesulfonate [cytosol] + phosphate [cytosol]

793. Transport of Thf, Extracellular , periplasmatic
   5-Methyltetrahydrofolate [cytosol] → 5-Methyltetrahydrofolate [periplasm]

794. Metronidazole Beta-D-Glucuronide diffusion extracellular to periplasm
   Metronidazole Beta-D-Glucuronide [extracellular space] ⇌ Metronidazole Beta-D-Glucuronide [periplasm]

795. Glucuronate transport in via proton symport Metronidazole Beta-D-Glucuronide, periplasmatic
   H+ [periplasm] + Metronidazole Beta-D-Glucuronide [periplasm] → H+ [cytosol] + Metronidazole Beta-D-Glucuronide [cytosol]

796. beta-glucuronidase reaction product export Metronidazole, periplasmatic
   Metronidazole [cytosol] → Metronidazole [periplasm]

797. Metronidazole diffusion extracellular to periplasm
   Metronidazole [extracellular space] ⇌ Metronidazole [periplasm]

798. Sodium diffusion extracellular to periplasm
   Sodium [extracellular space] ⇌ Sodium [periplasm]

799. Nicotinic acid transport by proton symport reversible, periplasmatic
   H+ [cytosol] + Nicotinate [cytosol] ⇌ H+ [periplasm] + Nicotinate [periplasm]

800. Nicotinate diffusion extracellular to periplasm
   Nicotinate [extracellular space] ⇌ Nicotinate [periplasm]

801. Sodium Proton Antiporter (H:Na Is 1:1), periplasmatic
   H+ [periplasm] + Sodium [cytosol] ⇌ H+ [cytosol] + Sodium [periplasm]

802. Nicotinamide transport by proton symport reversible, periplasmatic
   H+ [cytosol] + Nicotinamide [cytosol] ⇌ H+ [periplasm] + Nicotinamide [periplasm]

803. Nicotinamide diffusion extracellular to periplasm
   Nicotinamide [extracellular space] ⇌ Nicotinamide [periplasm]

804. Nitrosochloramphenicol diffusion extracellular to periplasm
   Nitrosochloramphenicol [extracellular space] ⇌ Nitrosochloramphenicol [periplasm]

805. Transport of Ammonium ion, periplasmatic
   Ammonium [periplasm] ⇌ Ammonium [cytosol]

806. Ammonium diffusion extracellular to periplasm
   Ammonium [extracellular space] ⇌ Ammonium [periplasm]

807. NMN diffusion extracellular to periplasm
   NMN [extracellular space] ⇌ NMN [periplasm]

808. NMN permease, periplasmatic
   NMN [periplasm] → NMN [cytosol]

809. Nitrite diffusion extracellular to periplasm
   Nitrite [extracellular space] ⇌ Nitrite [periplasm]

810. nitrite transport in via proton symport, irreversible, periplasmatic
   H+ [periplasm] + Nitrite [periplasm] → H+ [cytosol] + Nitrite [cytosol]

811. nitrate transport in via nitrite antiport, periplasmatic
   Nitrite [cytosol] + Nitrate [periplasm] → Nitrite [periplasm] + Nitrate [cytosol]

812. Nitrate diffusion extracellular to periplasm
   Nitrate [extracellular space] ⇌ Nitrate [periplasm]

813. nitrate transport via ABC system, periplasmatic, EC 3.6.3.26
   ATP [cytosol] + H2O [cytosol] + Nitrate [periplasm] → ADP [cytosol] + H+ [cytosol] + Nitrate [cytosol] + phosphate [cytosol]

814. nitrate transport in via proton symport, periplasmatic
   H+ [periplasm] + Nitrate [periplasm] → H+ [cytosol] + Nitrate [cytosol]

815. Nisoldipine (M5) Glucuronide diffusion extracellular to periplasm
   Nisoldipine (M5) Glucuronide [extracellular space] ⇌ Nisoldipine (M5) Glucuronide [periplasm]

816. Glucuronate transport in via proton symport Nisoldipine (M5) Glucuronide, periplasmatic
   H+ [periplasm] + Nisoldipine (M5) Glucuronide [periplasm] → H+ [cytosol] + Nisoldipine (M5) Glucuronide [cytosol]

817. beta-glucuronidase reaction product export Nisoldipine (M5), periplasmatic
   Nisoldipine (M5) [cytosol] → Nisoldipine (M5) [periplasm]

818. Nisoldipine (M5) diffusion extracellular to periplasm
   Nisoldipine (M5) [extracellular space] ⇌ Nisoldipine (M5) [periplasm]

819. Norverapamil Glucuronide diffusion extracellular to periplasm
   Norverapamil Glucuronide [extracellular space] ⇌ Norverapamil Glucuronide [periplasm]

820. Glucuronate transport in via proton symport Norverapamil Glucuronide, periplasmatic
   H+ [periplasm] + Norverapamil Glucuronide [periplasm] → H+ [cytosol] + Norverapamil Glucuronide [cytosol]

821. Norverapamil diffusion extracellular to periplasm
   Norverapamil [extracellular space] ⇌ Norverapamil [periplasm]

822. Nitrazepam, Benzalin, Neozepam diffusion extracellular to periplasm
   Nitrazepam, Benzalin, Neozepam [extracellular space] ⇌ Nitrazepam, Benzalin, Neozepam [periplasm]

823. N-Hydroxylated Phenacetin Glucuronide diffusion extracellular to periplasm
   N-Hydroxylated Phenacetin Glucuronide [extracellular space] ⇌ N-Hydroxylated Phenacetin Glucuronide [periplasm]

824. Glucuronate transport in via proton symport N-Hydroxylated Phenacetin Glucuronide, periplasmatic
   N-Hydroxylated Phenacetin Glucuronide [periplasm] + H+ [periplasm] → N-Hydroxylated Phenacetin Glucuronide [cytosol] + H+ [cytosol]

825. beta-glucuronidase reaction product export N-Hydroxylated Phenacetin, periplasmatic
   N-Hydroxylated Phenacetin [cytosol] → N-Hydroxylated Phenacetin [periplasm]

826. N-Hydroxylated Phenacetin diffusion extracellular to periplasm
   N-Hydroxylated Phenacetin [extracellular space] ⇌ N-Hydroxylated Phenacetin [periplasm]

827. O2 transport in via diffusion, periplasmatic
   O2 [periplasm] → O2 [cytosol]

828. O2 diffusion extracellular to periplasm
   O2 [extracellular space] ⇌ O2 [periplasm]

829. octadecanoate (n-C18:0) diffusion extracellular to periplasm
   octadecanoate (n-C18:0) [extracellular space] ⇌ octadecanoate (n-C18:0) [periplasm]

830. Octadecanoate transport via proton symport, periplasmatic
   H+ [periplasm] + octadecanoate (n-C18:0) [periplasm] → H+ [cytosol] + octadecanoate (n-C18:0) [cytosol]

831. O-Desmethylepigalantamine Glucuronide diffusion extracellular to periplasm
   O-Desmethylepigalantamine Glucuronide [extracellular space] ⇌ O-Desmethylepigalantamine Glucuronide [periplasm]

832. Glucuronate transport in via proton symport O-Desmethylepigalantamine Glucuronide, periplasmatic
   H+ [periplasm] + O-Desmethylepigalantamine Glucuronide [periplasm] → H+ [cytosol] + O-Desmethylepigalantamine Glucuronide [cytosol]

833. beta-glucuronidase reaction product export O-Desmethylepigalantamine, periplasmatic
   O-Desmethylepigalantamine [cytosol] → O-Desmethylepigalantamine [periplasm]

834. O-Desmethylepigalantamine diffusion extracellular to periplasm
   O-Desmethylepigalantamine [extracellular space] ⇌ O-Desmethylepigalantamine [periplasm]

835. O-Desmethylgalantamine Glucuronide diffusion extracellular to periplasm
   O-Desmethylgalantamine Glucuronide [extracellular space] ⇌ O-Desmethylgalantamine Glucuronide [periplasm]

836. Glucuronate transport in via proton symport O-Desmethylgalantamine Glucuronide, periplasmatic
   H+ [periplasm] + O-Desmethylgalantamine Glucuronide [periplasm] → H+ [cytosol] + O-Desmethylgalantamine Glucuronide [cytosol]

837. beta-glucuronidase reaction product export O-Desmethylgalantamine, periplasmatic
   O-Desmethylgalantamine [cytosol] → O-Desmethylgalantamine [periplasm]

838. O-Desmethylgalantamine diffusion extracellular to periplasm
   O-Desmethylgalantamine [extracellular space] ⇌ O-Desmethylgalantamine [periplasm]

839. Etravarine Monohydroxylated Glucuronide (M7) diffusion extracellular to periplasm
   Etravarine Monohydroxylated Glucuronide (M7) [extracellular space] ⇌ Etravarine Monohydroxylated Glucuronide (M7) [periplasm]

840. Glucuronate transport in via proton symport Etravarine Monohydroxylated Glucuronide (M7), periplasmatic
   H+ [periplasm] + Etravarine Monohydroxylated Glucuronide (M7) [periplasm] → H+ [cytosol] + Etravarine Monohydroxylated Glucuronide (M7) [cytosol]

841. beta-glucuronidase reaction product export Etravarine Monohydroxylated (M1  M2  M3), periplasmatic
   Etravarine Monohydroxylated (M1, M2, M3) [cytosol] → Etravarine Monohydroxylated (M1, M2, M3) [periplasm]

842. Etravarine Monohydroxylated (M1, M2, M3) diffusion extracellular to periplasm
   Etravarine Monohydroxylated (M1, M2, M3) [extracellular space] ⇌ Etravarine Monohydroxylated (M1, M2, M3) [periplasm]

843. Phenobarbital O-Glucuronide diffusion extracellular to periplasm
   Phenobarbital O-Glucuronide [extracellular space] ⇌ Phenobarbital O-Glucuronide [periplasm]

844. Glucuronate transport in via proton symport Phenobarbital O-Glucuronide, periplasmatic
   H+ [periplasm] + Phenobarbital O-Glucuronide [periplasm] → H+ [cytosol] + Phenobarbital O-Glucuronide [cytosol]

845. beta-glucuronidase reaction product export P-Hydroxyphenobarbital, periplasmatic
   P-Hydroxyphenobarbital [cytosol] → P-Hydroxyphenobarbital [periplasm]

846. P-Hydroxyphenobarbital diffusion extracellular to periplasm
   P-Hydroxyphenobarbital [extracellular space] ⇌ P-Hydroxyphenobarbital [periplasm]

847. Oxalate secretion by diffusion, periplasmatic
   oxalate(2-) [cytosol] → oxalate(2-) [periplasm]

848. oxalate(2-) diffusion extracellular to periplasm
   oxalate(2-) [extracellular space] ⇌ oxalate(2-) [periplasm]

849. phenylacetate diffusion extracellular to periplasm
   phenylacetate [extracellular space] ⇌ phenylacetate [periplasm]

850. phenylacetate transport in via proton symporter, periplasmatic
   H+ [periplasm] + phenylacetate [periplasm] ⇌ H+ [cytosol] + phenylacetate [cytosol]

851. Lead diffusion extracellular to periplasm
   Lead [extracellular space] ⇌ Lead [periplasm]

852. Lead (Pb+2) ABC transporter, periplasmatic
   ATP [cytosol] + H2O [cytosol] + Lead [cytosol] → ADP [cytosol] + H+ [cytosol] + Lead [periplasm] + phosphate [cytosol]

853. p-Cresol diffusion extracellular to periplasm
   p-Cresol [extracellular space] ⇌ p-Cresol [periplasm]

854. p-cresol transport via proton symport, periplasmatic
   H+ [periplasm] + p-Cresol [periplasm] ⇌ H+ [cytosol] + p-Cresol [cytosol]

855. Protoheme diffusion extracellular to periplasm
   Protoheme [extracellular space] ⇌ Protoheme [periplasm]

856. Heme transport via ABC system, periplasmatic
   ATP [cytosol] + H2O [cytosol] + Protoheme [periplasm] → ADP [cytosol] + H+ [cytosol] + Protoheme [cytosol] + phosphate [cytosol]

857. L-phenylalanine diffusion extracellular to periplasm
   L-phenylalanine [extracellular space] ⇌ L-phenylalanine [periplasm]

858. L-phenylalanine transport via proton symport, periplasmatic
   H+ [periplasm] + L-phenylalanine [periplasm] → H+ [cytosol] + L-phenylalanine [cytosol]

859. Transport of L-Phenylalanine  via Diffusion, periplasmatic
   L-phenylalanine [periplasm] ⇌ L-phenylalanine [cytosol]

860. 3-(3-Hydroxyphenyl)Propionate Glucuronide diffusion extracellular to periplasm
   3-(3-Hydroxyphenyl)Propionate Glucuronide [extracellular space] ⇌ 3-(3-Hydroxyphenyl)Propionate Glucuronide [periplasm]

861. Glucuronate transport in via proton symport 3-(3-Hydroxyphenyl)Propionate Glucuronide, periplasmatic
   H+ [periplasm] + 3-(3-Hydroxyphenyl)Propionate Glucuronide [periplasm] → H+ [cytosol] + 3-(3-Hydroxyphenyl)Propionate Glucuronide [cytosol]

862. beta-glucuronidase reaction product export 3-(3-hydroxyphenyl)propionate, periplasmatic
   p-hydroxyphenylpropionic acid [cytosol] → p-hydroxyphenylpropionic acid [periplasm]

863. p-hydroxyphenylpropionic acid diffusion extracellular to periplasm
   p-hydroxyphenylpropionic acid [extracellular space] ⇌ p-hydroxyphenylpropionic acid [periplasm]

864. Phenacetin Glucuronide diffusion extracellular to periplasm
   Phenacetin Glucuronide [extracellular space] ⇌ Phenacetin Glucuronide [periplasm]

865. Glucuronate transport in via proton symport Phenacetin Glucuronide, periplasmatic
   H+ [periplasm] + Phenacetin Glucuronide [periplasm] → H+ [cytosol] + Phenacetin Glucuronide [cytosol]

866. Pimelate diffusion extracellular to periplasm
   Pimelate [extracellular space] ⇌ Pimelate [periplasm]

867. pimelate transport via diffusion, reversible, periplasmatic
   Pimelate [periplasm] ⇌ Pimelate [cytosol]

868. phosphate transport via ABC system, periplasmatic
   ATP [cytosol] + H2O [cytosol] + phosphate [periplasm] → ADP [cytosol] + H+ [cytosol] + 2 phosphate [cytosol]

869. PIt6b irreversible, periplasmatic
   H+ [periplasm] + phosphate [periplasm] → H+ [cytosol] + phosphate [cytosol]

870. PIt7ir, periplasmatic
   3 Sodium [periplasm] + phosphate [periplasm] → 3 Sodium [cytosol] + phosphate [cytosol]

871. hydrogenphosphate diffusion extracellular to periplasm
   phosphate [extracellular space] ⇌ phosphate [periplasm]

872. (R)-Pantothenate diffusion extracellular to periplasm
   (R)-Pantothenate [extracellular space] ⇌ (R)-Pantothenate [periplasm]

873. Pantothenate sodium symporter, periplasmatic
   Sodium [periplasm] + (R)-Pantothenate [periplasm] → Sodium [cytosol] + (R)-Pantothenate [cytosol]

874. Propionate transport via proton symport reversible, periplasmatic
   H+ [cytosol] + Propionate [cytosol] ⇌ H+ [periplasm] + Propionate [periplasm]

875. propionate diffusion extracellular to periplasm
   Propionate [extracellular space] ⇌ Propionate [periplasm]

876. Diphosphate exporter, periplasmatic
   Diphosphate [cytosol] → Diphosphate [periplasm]

877. Diphosphate diffusion extracellular to periplasm
   Diphosphate [extracellular space] ⇌ Diphosphate [periplasm]

878. Phenylpropanoate diffusion extracellular to periplasm
   Phenylpropanoate [extracellular space] ⇌ Phenylpropanoate [periplasm]

879. 3-phenylpropionate transport via proton symport, reversible, periplasmatic
   H+ [periplasm] + Phenylpropanoate [periplasm] ⇌ H+ [cytosol] + Phenylpropanoate [cytosol]

880. Probenecid Acyl Beta-D-Glucuronide diffusion extracellular to periplasm
   Probenecid Acyl Beta-D-Glucuronide [extracellular space] ⇌ Probenecid Acyl Beta-D-Glucuronide [periplasm]

881. Glucuronate transport in via proton symport Probenecid Acyl Beta-D-Glucuronide, periplasmatic
   H+ [periplasm] + Probenecid Acyl Beta-D-Glucuronide [periplasm] → H+ [cytosol] + Probenecid Acyl Beta-D-Glucuronide [cytosol]

882. beta-glucuronidase reaction product export Probenecid, periplasmatic
   Probenecid [cytosol] → Probenecid [periplasm]

883. Probenecid diffusion extracellular to periplasm
   Probenecid [extracellular space] ⇌ Probenecid [periplasm]

884. Prontosil Glucuronide diffusion extracellular to periplasm
   Prontosil Glucuronide [extracellular space] ⇌ Prontosil Glucuronide [periplasm]

885. Glucuronate transport in via proton symport Prontosil Glucuronide, periplasmatic
   H+ [periplasm] + Prontosil Glucuronide [periplasm] → H+ [cytosol] + Prontosil Glucuronide [cytosol]

886. beta-glucuronidase reaction product export Prontosil, periplasmatic
   Prontosil [cytosol] → Prontosil [periplasm]

887. Prontosil diffusion extracellular to periplasm
   Prontosil [extracellular space] ⇌ Prontosil [periplasm]

888. Propranolol Glucuronide diffusion extracellular to periplasm
   Propranolol Glucuronide [extracellular space] ⇌ Propranolol Glucuronide [periplasm]

889. Glucuronate transport in via proton symport Propranolol Glucuronide, periplasmatic
   H+ [periplasm] + Propranolol Glucuronide [periplasm] → H+ [cytosol] + Propranolol Glucuronide [cytosol]

890. beta-glucuronidase reaction product export Propranolol, periplasmatic
   Propranolol [cytosol] → Propranolol [periplasm]

891. Propranolol diffusion extracellular to periplasm
   Propranolol [extracellular space] ⇌ Propranolol [periplasm]

892. L-proline diffusion extracellular to periplasm
   L-proline [extracellular space] ⇌ L-proline [periplasm]

893. Transport of Proline via Pat4, periplasmatic
   L-proline [periplasm] ⇌ L-proline [cytosol]

894. L-proline transport via ABC system, periplasmatic
   ATP [cytosol] + H2O [cytosol] + L-proline [periplasm] → ADP [cytosol] + H+ [cytosol] + phosphate [cytosol] + L-proline [cytosol]

895. L proline transport in via proton symport, periplasmatic
   H+ [periplasm] + L-proline [periplasm] → H+ [cytosol] + L-proline [cytosol]

896. Na+/Proline-L Symporter, periplasmatic
   Sodium [periplasm] + L-proline [periplasm] → Sodium [cytosol] + L-proline [cytosol]

897. Paroxetine Mii Glucuronide diffusion extracellular to periplasm
   Paroxetine Mii Glucuronide [extracellular space] ⇌ Paroxetine Mii Glucuronide [periplasm]

898. Glucuronate transport in via proton symport Paroxetine Mii Glucuronide, periplasmatic
   H+ [periplasm] + Paroxetine Mii Glucuronide [periplasm] → H+ [cytosol] + Paroxetine Mii Glucuronide [cytosol]

899. beta-glucuronidase reaction product export Paroxetine Mii, periplasmatic
   Paroxetine Mii [cytosol] → Paroxetine Mii [periplasm]

900. Paroxetine Mii diffusion extracellular to periplasm
   Paroxetine Mii [extracellular space] ⇌ Paroxetine Mii [periplasm]

901. Paroxetine Mi Glucuronide diffusion extracellular to periplasm
   Paroxetine Mi Glucuronide [extracellular space] ⇌ Paroxetine Mi Glucuronide [periplasm]

902. Glucuronate transport in via proton symport Paroxetine Mi Glucuronide, periplasmatic
   H+ [periplasm] + Paroxetine Mi Glucuronide [periplasm] → H+ [cytosol] + Paroxetine Mi Glucuronide [cytosol]

903. beta-glucuronidase reaction product export Paroxetine Mi, periplasmatic
   Paroxetine Mi [cytosol] → Paroxetine Mi [periplasm]

904. Paroxetine Mi diffusion extracellular to periplasm
   Paroxetine Mi [extracellular space] ⇌ Paroxetine Mi [periplasm]

905. pitavastatin-glucuronide diffusion extracellular to periplasm
   pitavastatin-glucuronide [extracellular space] ⇌ pitavastatin-glucuronide [periplasm]

906. Glucuronate transport in via proton symport pitavastatin-glucuronide, periplasmatic
   H+ [periplasm] + pitavastatin-glucuronide [periplasm] → H+ [cytosol] + pitavastatin-glucuronide [cytosol]

907. beta-glucuronidase reaction product export pitavastatin, periplasmatic
   pitavastatin [cytosol] → pitavastatin [periplasm]

908. pitavastatin diffusion extracellular to periplasm
   pitavastatin [extracellular space] ⇌ pitavastatin [periplasm]

909. pravastatin glucuronide diffusion extracellular to periplasm
   pravastatin glucuronide [extracellular space] ⇌ pravastatin glucuronide [periplasm]

910. Glucuronate transport in via proton symport pravastatin glucuronide, periplasmatic
   H+ [periplasm] + pravastatin glucuronide [periplasm] → H+ [cytosol] + pravastatin glucuronide [cytosol]

911. beta-glucuronidase reaction product export pravastatin, periplasmatic
   pravastatin [cytosol] → pravastatin [periplasm]

912. pravastatin diffusion extracellular to periplasm
   pravastatin [extracellular space] ⇌ pravastatin [periplasm]

913. Pyridoxamine diffusion extracellular to periplasm
   Pyridoxamine [extracellular space] ⇌ Pyridoxamine [periplasm]

914. Pyridoxamine transport via ECF transporter, periplasmatic
   ATP [cytosol] + H2O [cytosol] + Pyridoxamine [periplasm] → ADP [cytosol] + H+ [cytosol] + phosphate [cytosol] + Pyridoxamine [cytosol]

915. Pyridoxine diffusion extracellular to periplasm
   Pyridoxine [extracellular space] ⇌ Pyridoxine [periplasm]

916. Pyridoxine transport via ECF transporter, periplasmatic
   ATP [cytosol] + H2O [cytosol] + Pyridoxine [periplasm] → ADP [cytosol] + H+ [cytosol] + phosphate [cytosol] + Pyridoxine [cytosol]

917. Pyridoxal diffusion extracellular to periplasm
   Pyridoxal [extracellular space] ⇌ Pyridoxal [periplasm]

918. Pyridoxal transport via ECF transporter, periplasmatic
   ATP [cytosol] + H2O [cytosol] + Pyridoxal [periplasm] → ADP [cytosol] + H+ [cytosol] + phosphate [cytosol] + Pyridoxal [cytosol]

919. Lactam N-Glucuronide Of R406 diffusion extracellular to periplasm
   Lactam N-Glucuronide Of R406 [extracellular space] ⇌ Lactam N-Glucuronide Of R406 [periplasm]

920. Glucuronate transport in via proton symport Lactam N-Glucuronide Of R406, periplasmatic
   H+ [periplasm] + Lactam N-Glucuronide Of R406 [periplasm] → H+ [cytosol] + Lactam N-Glucuronide Of R406 [cytosol]

921. beta-glucuronidase reaction product export R406, periplasmatic
   R406 [cytosol] → R406 [periplasm]

922. R406 diffusion extracellular to periplasm
   R406 [extracellular space] ⇌ R406 [periplasm]

923. Glucuronide R529 diffusion extracellular to periplasm
   Glucuronide R529 [extracellular space] ⇌ Glucuronide R529 [periplasm]

924. Glucuronate transport in via proton symport Glucuronide R529, periplasmatic
   H+ [periplasm] + Glucuronide R529 [periplasm] → H+ [cytosol] + Glucuronide R529 [cytosol]

925. beta-glucuronidase reaction product export R529, periplasmatic
   R529 [cytosol] → R529 [periplasm]

926. R529 diffusion extracellular to periplasm
   R529 [extracellular space] ⇌ R529 [periplasm]

927. R788 (Fostamatinib) diffusion extracellular to periplasm
   R788 (Fostamatinib) [extracellular space] ⇌ R788 (Fostamatinib) [periplasm]

928. regorafenib-N-?î?Ö-glucuronide diffusion extracellular to periplasm
   regorafenib-N-ß-glucuronide [extracellular space] ⇌ regorafenib-N-ß-glucuronide [periplasm]

929. Glucuronate transport in via proton symport regorafenib-glucuronide, periplasmatic
   H+ [periplasm] + regorafenib-N-ß-glucuronide [periplasm] → H+ [cytosol] + regorafenib-N-ß-glucuronide [cytosol]

930. beta-glucuronidase reaction product export regorafenib, periplasmatic
   Regorafenib [cytosol] → Regorafenib [periplasm]

931. Regorafenib diffusion extracellular to periplasm
   Regorafenib [extracellular space] ⇌ Regorafenib [periplasm]

932. Repaglinide Acyl-Beta-D-Glucuronide diffusion extracellular to periplasm
   Repaglinide Acyl-Beta-D-Glucuronide [extracellular space] ⇌ Repaglinide Acyl-Beta-D-Glucuronide [periplasm]

933. Glucuronate transport in via proton symport Repaglinide Acyl-Beta-D-Glucuronide, periplasmatic
   H+ [periplasm] + Repaglinide Acyl-Beta-D-Glucuronide [periplasm] → H+ [cytosol] + Repaglinide Acyl-Beta-D-Glucuronide [cytosol]

934. beta-glucuronidase reaction product export Repaglinide, periplasmatic
   Repaglinide [cytosol] → Repaglinide [periplasm]

935. Repaglinide diffusion extracellular to periplasm
   Repaglinide [extracellular space] ⇌ Repaglinide [periplasm]

936. Riboflavin diffusion extracellular to periplasm
   Riboflavin [extracellular space] ⇌ Riboflavin [periplasm]

937. riboflavin transport in via proton symport reversible, periplasmatic
   H+ [periplasm] + Riboflavin [periplasm] ⇌ H+ [cytosol] + Riboflavin [cytosol]

938. D-ribose diffusion extracellular to periplasm
   D-ribose [extracellular space] ⇌ D-ribose [periplasm]

939. D-ribose transport via ABC system, periplasmatic, EC 3.6.3.17
   ATP [cytosol] + H2O [cytosol] + D-ribose [periplasm] → ADP [cytosol] + H+ [cytosol] + phosphate [cytosol] + D-ribose [cytosol]

940. D-ribose transport out via ABC system, periplasmatic
   ATP [cytosol] + H2O [cytosol] + D-ribose [cytosol] → ADP [cytosol] + H+ [cytosol] + phosphate [cytosol] + D-ribose [periplasm]

941. L-Rhamnose diffusion extracellular to periplasm
   L-Rhamnose [extracellular space] ⇌ L-Rhamnose [periplasm]

942. L-rhamnose transport via proton symport, periplasmatic
   H+ [periplasm] + L-Rhamnose [periplasm] ⇌ H+ [cytosol] + L-Rhamnose [cytosol]

943. SKF 104557 Carbamyl Glucuronide diffusion extracellular to periplasm
   SKF 104557 Carbamyl Glucuronide [extracellular space] ⇌ SKF 104557 Carbamyl Glucuronide [periplasm]